Model Exported from COBRA Toolbox (duartetorreserick/Genome-scale_metabolic_reconstruction): choline biosynthesis II
Organism: an organism or community that the file does not name
3 reactions.
The model file names no subsystems; reactions are grouped by the subsystem or pathway that their identifiers have in BiGG, VMH, KEGG or MetaCyc, so a group may be only a fragment of its pathway.

1. RXN-5761, EC 2.1.1.-
   S-adenosyl-L-methionine + ethanolamine -> S-adenosyl-L-homocysteine + H+ + N-monomethylethanolamine  (cytosol)

2. RXN-5762, EC 2.1.1.-
   S-adenosyl-L-methionine + N-monomethylethanolamine -> S-adenosyl-L-homocysteine + H+ + N-dimethylethanolamine  (cytosol)

3. RXN-5763, EC 2.1.1.-
   S-adenosyl-L-methionine + N-dimethylethanolamine -> S-adenosyl-L-homocysteine + H+ + choline  (cytosol)